Methane metabolism in an organism or community that the file does not name
Subsystem of GCF_964063155.1_Pediococcus_parvulus_IOEB-9646_protein_gapfilled_noO2_appliedMedium (Shinzen31/models_gapfilled), a genome-scale metabolic model of an organism or community that the file does not name. It holds 3 reactions and 2 genes.
The model file names no subsystems; reactions are grouped by the subsystem or pathway that their identifiers have in BiGG, VMH, KEGG or MetaCyc, so a group may be only a fragment of its pathway.

1. S-(hydroxymethyl)glutathione synthase (rxn04791_c0), EC 4.4.1.22
   GSH + Formaldehyde <-> S-(Hydroxymethyl)glutathione  (cytosol)

2. ATP:D-fructose-6-phosphate 1-phosphotransferase (rxn00545_c0), EC 2.7.1.11
   ATP + D-fructose-6-phosphate -> ADP + H+ + D-fructose-1,6-bisphosphate  (cytosol)
   Genes: WP_057782265.1

3. D-fructose-1,6-bisphosphate D-glyceraldehyde-3-phosphate-lyase (glycerone-phosphate-forming) (rxn00786_c0), EC 4.1.2.13
   D-fructose-1,6-bisphosphate <-> Glycerone-phosphate + Glyceraldehyde3-phosphate  (cytosol)
   Genes: WP_057784668.1

Genes: WP_057784668.1, WP_057782265.1